Transport Extracellular in an organism or community that the file does not name
Subsystem of quercetin_model (AndrasHartmann/OptPipe), a genome-scale metabolic model of an organism or community that the file does not name. It holds 79 reactions and 78 genes.

reaction | equation | compartment | EC | gene rule | PMID
GLC t PEP | Phosphoenolpyruvate [cytoplasm] + D-Glucose [extracellular] -> D-Glucose 6-phosphate [cytoplasm] + Pyruvate [cytoplasm] | several | - | GLC_in_PEP | -
CO2 d | CO2 [cytoplasm] <-> CO2 [extracellular] | several | - | CO2t | -
O2 d | O2 [extracellular] -> O2 [cytoplasm] | several | - | O2_diffusion | -
H2O d | H2O [extracellular] <-> H2O [cytoplasm] | several | - | - | -
so3 d | Sulfite [extracellular] <-> Sulfite [cytoplasm] | several | - | SLF_diffusion | -
NH3 t H | H+ [extracellular] + Ammonia [extracellular] <-> H+ [cytoplasm] + Ammonia [cytoplasm] | several | - | NH3_t_H | - Closed in the default model.
PI t H | H+ [extracellular] + Phosphate [extracellular] <-> H+ [cytoplasm] + Phosphate [cytoplasm] | several | - | Phosphate_H | - Closed in the default model.
GLU t H | H+ [extracellular] + L-Glutamate [extracellular] -> H+ [cytoplasm] + L-Glutamate [cytoplasm] | several | - | GLU_H | - Closed in the default model.
CIT t H | H+ [extracellular] + Citrate [extracellular] <-> H+ [cytoplasm] + Citrate [cytoplasm] | several | - | CIT_H | - Closed in the default model.
TYR t ATP | ATP C10H12N5O13P3 [cytoplasm] + H2O [cytoplasm] + L-Tyrosine [extracellular] -> H+ [cytoplasm] + ADP C10H12N5O10P2 [cytoplasm] + Phosphate [cytoplasm] + L-Tyrosine [cytoplasm] | several | - | aroP2_ATP | - Closed in the default model.
TYR d | L-Tyrosine [extracellular] <-> L-Tyrosine [cytoplasm] | several | - | TYR_diffusion | - Closed in the default model.
TRP t ATP | ATP C10H12N5O13P3 [cytoplasm] + H2O [cytoplasm] + L-Tryptophan [extracellular] <-> H+ [cytoplasm] + ADP C10H12N5O10P2 [cytoplasm] + Phosphate [cytoplasm] + L-Tryptophan [cytoplasm] | several | - | aroP1_ATP | - Closed in the default model.
ARG t H | H+ [cytoplasm] + L-Arginine [cytoplasm] <-> H+ [extracellular] + L-Arginine [extracellular] | several | - | ARG_H | - Closed in the default model.
UREA d | Urea CH4N2O [extracellular] <-> Urea CH4N2O [cytoplasm] | several | 3.5.1.5 | UREA_diffusion | - Closed in the default model.
UREA t H | H+ [extracellular] + Urea CH4N2O [extracellular] <-> H+ [cytoplasm] + Urea CH4N2O [cytoplasm] | several | - | UREA_H | - Closed in the default model.
NO3 d | Nitrate [extracellular] <-> Nitrate [cytoplasm] | several | - | NO3_diffusion | -
PHE d | L-Phenylalanine [extracellular] <-> L-Phenylalanine [cytoplasm] | several | - | PHE_diffusion | - Closed in the default model.
ILE d | L-Isoleucine [extracellular] <-> L-Isoleucine [cytoplasm] | several | - | ILE_diffusion | - Closed in the default model.
NH3 d | Ammonia [extracellular] <-> Ammonia [cytoplasm] | several | - | NH3_diffusion | -
FRU t PEP | Phosphoenolpyruvate [cytoplasm] + D-Fructose [extracellular] -> D-Fructose 6-phosphate [cytoplasm] + Pyruvate [cytoplasm] | several | - | FRU_in_PEP | - Closed in the default model.
MAN t PEP | Phosphoenolpyruvate [cytoplasm] + D-Mannose [extracellular] -> Pyruvate [cytoplasm] + D-Mannose 6-phosphate [cytoplasm] | several | - | MAN_in_PEP | - Closed in the default model.
SUCR t PEP | Phosphoenolpyruvate [cytoplasm] + Sucrose C12H22O11 [extracellular] -> Pyruvate [cytoplasm] + Sucrose 6-phosphate [cytoplasm] | several | - | SUC_in_PEP | - Closed in the default model.
TRE t PEP | Phosphoenolpyruvate [cytoplasm] + Trehalose [extracellular] -> Pyruvate [cytoplasm] + Alpha,alpha'-Trehalose 6-phosphate [cytoplasm] | several | - | TRE_in_PEP | - Closed in the default model.
PI t ATP | ATP C10H12N5O13P3 [cytoplasm] + Phosphate [extracellular] -> ADP C10H12N5O10P2 [cytoplasm] + 2 Phosphate [cytoplasm] | several | - | pstB_ATP | -
GLU t ATP | ATP C10H12N5O13P3 [cytoplasm] + H2O [cytoplasm] + L-Glutamate [extracellular] -> H+ [cytoplasm] + ADP C10H12N5O10P2 [cytoplasm] + Phosphate [cytoplasm] + L-Glutamate [cytoplasm] | several | - | GLU_ATP | - Closed in the default model.
RIB t ATP | ATP C10H12N5O13P3 [cytoplasm] + H2O [cytoplasm] + D-Ribose [extracellular] -> H+ [cytoplasm] + ADP C10H12N5O10P2 [cytoplasm] + Phosphate [cytoplasm] + D-Ribose [cytoplasm] | several | - | RIB_ATP | - Closed in the default model.
XYL t ATP | ATP C10H12N5O13P3 [cytoplasm] + H2O [cytoplasm] + D-Xylose [extracellular] -> H+ [cytoplasm] + ADP C10H12N5O10P2 [cytoplasm] + Phosphate [cytoplasm] + D-Xylose [cytoplasm] | several | - | XYL_ATP | - Closed in the default model.
URA t ATP | ATP C10H12N5O13P3 [cytoplasm] + Uracil [extracellular] -> ADP C10H12N5O10P2 [cytoplasm] + Phosphate [cytoplasm] + Uracil [cytoplasm] | several | - | URA_ATP | - Closed in the default model.
NH3 t ATP | ATP C10H12N5O13P3 [cytoplasm] + H2O [cytoplasm] + Ammonia [extracellular] -> H+ [cytoplasm] + ADP C10H12N5O10P2 [cytoplasm] + Phosphate [cytoplasm] + Ammonia [cytoplasm] | several | - | amt_ATP | -
so3 t ATP | ATP C10H12N5O13P3 [cytoplasm] + H2O [cytoplasm] + Sulfite [extracellular] -> H+ [cytoplasm] + ADP C10H12N5O10P2 [cytoplasm] + Phosphate [cytoplasm] + Sulfite [cytoplasm] | several | - | SLF_ATP | -
GLC t ATP | ATP C10H12N5O13P3 [cytoplasm] + H2O [cytoplasm] + D-Glucose [extracellular] -> H+ [cytoplasm] + D-Glucose [cytoplasm] + ADP C10H12N5O10P2 [cytoplasm] + Phosphate [cytoplasm] | several | - | GLC_in | - Closed in the default model.
PHE t ATP | ATP C10H12N5O13P3 [cytoplasm] + H2O [cytoplasm] + L-Phenylalanine [extracellular] -> H+ [cytoplasm] + ADP C10H12N5O10P2 [cytoplasm] + Phosphate [cytoplasm] + L-Phenylalanine [cytoplasm] | several | - | aroP3_ATP | - Closed in the default model.
ILE t ATP | ATP C10H12N5O13P3 [cytoplasm] + H2O [cytoplasm] + L-Isoleucine [extracellular] -> H+ [cytoplasm] + ADP C10H12N5O10P2 [cytoplasm] + Phosphate [cytoplasm] + L-Isoleucine [cytoplasm] | several | - | ILE_ATP | - Closed in the default model.
ORN t ATP | ATP C10H12N5O13P3 [cytoplasm] + H2O [cytoplasm] + Ornithine [extracellular] <-> H+ [cytoplasm] + ADP C10H12N5O10P2 [cytoplasm] + Phosphate [cytoplasm] + Ornithine [cytoplasm] | several | - | ORN_ATP | - Closed in the default model.
UREA t ATP | ATP C10H12N5O13P3 [cytoplasm] + H2O [cytoplasm] + Urea CH4N2O [extracellular] -> H+ [cytoplasm] + ADP C10H12N5O10P2 [cytoplasm] + Phosphate [cytoplasm] + Urea CH4N2O [cytoplasm] | several | - | UREA_ATP | - Closed in the default model.
NO3 t H | H+ [extracellular] + Nitrate [extracellular] -> H+ [cytoplasm] + Nitrate [cytoplasm] | several | - | NO3_H | - Closed in the default model.
GLCN t H | H+ [extracellular] + D-Gluconate [extracellular] -> H+ [cytoplasm] + D-Gluconate [cytoplasm] | several | - | GLUC_H | - Closed in the default model.
GABA t H | H+ [extracellular] + 4-Aminobutanoate [extracellular] -> H+ [cytoplasm] + 4-Aminobutanoate [cytoplasm] | several | - | GABA_H | - Closed in the default model.
AC t H | H+ [extracellular] + Acetate [extracellular] <-> H+ [cytoplasm] + Acetate [cytoplasm] | several | - | AC_H | - Closed in the default model.
NCAM d | Nicotinamide [extracellular] -> Nicotinamide [cytoplasm] | several | - | NAM_in | - Closed in the default model.
NO2 d | Nitrite [extracellular] -> Nitrite [cytoplasm] | several | - | Nitrite_in | -
PANT-R d | pant_R [extracellular] -> pant_R [cytoplasm] | several | - | PANT_in | - Closed in the default model.
BTN d | Biotin [extracellular] -> Biotin [cytoplasm] | several | - | BIOTIN_in | - Closed in the default model.
GLYC d | Glycerol [extracellular] <-> Glycerol [cytoplasm] | several | - | GL_in_out | - Closed in the default model.
ETOH d | Ethanol [extracellular] <-> Ethanol [cytoplasm] | several | - | ETH_in_out | - Closed in the default model.
LAC-L t H | H+ [extracellular] + L-Lactate [extracellular] <-> H+ [cytoplasm] + L-Lactate [cytoplasm] | several | - | LLAC_in_out | - Closed in the default model.
PPA t H | H+ [extracellular] + Propionate (n-C3:0) [extracellular] <-> H+ [cytoplasm] + Propionate (n-C3:0) [cytoplasm] | several | - | Propionate_in_out | - Closed in the default model.
FOR t H | H+ [extracellular] + Formate [extracellular] <-> H+ [cytoplasm] + Formate [cytoplasm] | several | - | Formate_in_out | - Closed in the default model.
LAC-D t H | H+ [extracellular] + D-Lactate [extracellular] <-> H+ [cytoplasm] + D-Lactate [cytoplasm] | several | - | LAC_in_out | - Closed in the default model.
ACGAM t PEP | Phosphoenolpyruvate [cytoplasm] + N-Acetyl-D-glucosamine [extracellular] -> Pyruvate [cytoplasm] + N-Acetyl-D-glucosamine 6-phosphate [cytoplasm] | several | - | ACGAM_in | - Closed in the default model.
FE2 t ATP | ATP C10H12N5O13P3 [cytoplasm] + H2O [cytoplasm] + Fe2+ [extracellular] -> H+ [cytoplasm] + ADP C10H12N5O10P2 [cytoplasm] + Phosphate [cytoplasm] + Fe2+ [cytoplasm] | several | - | FE2abc | -
FUM t H | 2 H+ [extracellular] + Fumarate [extracellular] -> 2 H+ [cytoplasm] + Fumarate [cytoplasm] | several | - | FUMt2_2 | - Closed in the default model.
MAL t H | 2 H+ [extracellular] + L-Malate [extracellular] -> 2 H+ [cytoplasm] + L-Malate [cytoplasm] | several | - | MALt2_2 | - Closed in the default model.
SUC t H | 2 H+ [extracellular] + suc [extracellular] -> 2 H+ [cytoplasm] + suc [cytoplasm] | several | - | SUCCt2_2 | - Closed in the default model.
GAM t PEP | Phosphoenolpyruvate [cytoplasm] + D-Glucosamine [extracellular] -> Pyruvate [cytoplasm] + D-Glucosamine 6-phosphate [cytoplasm] | several | - | GAM_in | - Closed in the default model.
ARA d | ara [extracellular] -> ara [cytoplasm] | several | - | rbtT | - Closed in the default model.
thfC 1 | 5,6,7,8-Tetrahydrofolate -> 10-Formyltetrahydrofolate | cytoplasm | - | thfC_1 | -
GLN t NA | L-Glutamine [extracellular] + na [cytoplasm] <-> L-Glutamine [cytoplasm] + na [extracellular] | several | - | GLN_S | - Closed in the default model.
ALA t NA | na [extracellular] + L-Alanine [extracellular] <-> L-Alanine [cytoplasm] + na [cytoplasm] | several | - | ALA_S | - Closed in the default model.
LYS t ALA | L-Alanine [cytoplasm] + L-Lysine [extracellular] -> L-Lysine [cytoplasm] + L-Alanine [extracellular] | several | - | Lys_in1 | - Closed in the default model.
LYS t H | 2 H+ [extracellular] + L-Lysine [cytoplasm] <-> 2 H+ [cytoplasm] + L-Lysine [extracellular] | several | - | LysE | - Closed in the default model.
LYS t VAL | L-Valine [cytoplasm] + L-Lysine [extracellular] -> L-Lysine [cytoplasm] + L-Valine [extracellular] | several | - | Lys_in2 | - Closed in the default model.
LYS d | L-Lysine [cytoplasm] <-> L-Lysine [extracellular] | several | - | LysTd | - Closed in the default model.
LYS t LEU | L-Leucine [cytoplasm] + L-Lysine [extracellular] -> L-Lysine [cytoplasm] + L-Leucine [extracellular] | several | - | Lys_in3 | - Closed in the default model.
LEU t NA | na [extracellular] + L-Leucine [extracellular] -> L-Leucine [cytoplasm] + na [cytoplasm] | several | - | LEU_S | - Closed in the default model.
LEU d | L-Leucine [extracellular] <-> L-Leucine [cytoplasm] | several | - | LEU_in | - Closed in the default model.
PRO t NA | na [extracellular] + L-Proline [extracellular] <-> L-Proline [cytoplasm] + na [cytoplasm] | several | - | PRO_S | - Closed in the default model.
SER t NA | L-Serine [cytoplasm] + na [cytoplasm] -> na [extracellular] + L-Serine [extracellular] | several | - | SER_S | - Closed in the default model.
VAL t NA | na [extracellular] + L-Valine [extracellular] -> L-Valine [cytoplasm] + na [cytoplasm] | several | - | VAL_S | - Closed in the default model.
NA t H | H+ [extracellular] + na [cytoplasm] <-> H+ [cytoplasm] + na [extracellular] | several | - | Na-transporter | - Closed in the default model.
ILE t NA | na [extracellular] + L-Isoleucine [extracellular] -> L-Isoleucine [cytoplasm] + na [cytoplasm] | several | - | ILE_S | - Closed in the default model.
THR t NA | L-Threonine [cytoplasm] + na [cytoplasm] -> na [extracellular] + L-Threonine [extracellular] | several | - | THR_S | - Closed in the default model.
PI t NA | Phosphate [extracellular] + na [extracellular] -> Phosphate [cytoplasm] + na [cytoplasm] | several | - | nptA_S | - Closed in the default model.
GLU t NA | L-Glutamate [extracellular] + na [extracellular] -> L-Glutamate [cytoplasm] + na [cytoplasm] | several | - | GLU_S | - Closed in the default model.
THR d | L-Threonine [extracellular] <-> L-Threonine [cytoplasm] | several | - | THR_diffusion | - Closed in the default model.
THR t ATP | ATP C10H12N5O13P3 [cytoplasm] + H2O [cytoplasm] + L-Threonine [cytoplasm] -> H+ [cytoplasm] + ADP C10H12N5O10P2 [cytoplasm] + Phosphate [cytoplasm] + L-Threonine [extracellular] | several | - | THR_ATP | - Closed in the default model.
VAL d | L-Valine [extracellular] <-> L-Valine [cytoplasm] | several | - | VAL_in | - Closed in the default model.
MET t ATP | ATP C10H12N5O13P3 [cytoplasm] + H2O [cytoplasm] + L-Methionine [extracellular] -> H+ [cytoplasm] + ADP C10H12N5O10P2 [cytoplasm] + Phosphate [cytoplasm] + L-Methionine [cytoplasm] | several | - | MET_ATP | - Closed in the default model.
MET d | L-Methionine [cytoplasm] <-> L-Methionine [extracellular] | several | - | Met_out | - Closed in the default model.